A KEGG organism pathway
Organism: Rhodococcus jostii (Prokaryotes > Bacteria > Actinomycetota > Rhodococcus) (part 3 of 3)
The steps and any description are KEGG's general ones. This genome's genes are matched to them by orthology.

## Further reactions
- 2-Polyprenyl-6-methoxy-1,4-benzoquinone <=> 2-Polyprenyl-3-methyl-6-methoxy-1,4-benzoquinone. 2-Polyprenyl-6-methoxy-1,4-benzoquinone + S-Adenosyl-L-methionine <=> 2-Polyprenyl-3-methyl-6-methoxy-1,4-benzoquinone + S-Adenosyl-L-homocysteine (R08774). Catalysed by demethylmenaquinone methyltransferase / 2-methoxy-6-polyprenyl-1,4-benzoquinol methylase: ubiE.
- D-Fructose 6-phosphate <=> D-Fructose 1,6-bisphosphate. ATP + D-Fructose 6-phosphate <=> ADP + D-Fructose 1,6-bisphosphate (R00756, EC 2.7.1.11). Catalysed by 6-phosphofructokinase 2: RHA1_ro00056; ATP-dependent phosphofructokinase / diphosphate-dependent phosphofructokinase: pfkA (RHA1_ro06479).
- D-Fructose 1,6-bisphosphate <=> Glycerone phosphate + D-Glyceraldehyde 3-phosphate (R01068, EC 4.1.2.13). Catalysed by fructose-bisphosphate aldolase, class II: fba (RHA1_ro05536).
- D-Glyceraldehyde 3-phosphate <=> Glycerone phosphate (R01015, EC 5.3.1.1). Catalysed by triosephosphate isomerase (TIM): tpiA (RHA1_ro07179).
- D-Glyceraldehyde 3-phosphate <=> 3-Phospho-D-glyceroyl phosphate. D-Glyceraldehyde 3-phosphate + Orthophosphate + NAD+ <=> 3-Phospho-D-glyceroyl phosphate + NADH + H+ (R01061, EC 1.2.1.12). Catalysed by glyceraldehyde 3-phosphate dehydrogenase (phosphorylating): gap1 (RHA1_ro03427), gap2 (RHA1_ro07177).
- D-Glyceraldehyde 3-phosphate + D-Fructose 6-phosphate <=> D-Erythrose 4-phosphate + D-Xylulose 5-phosphate. D-Fructose 6-phosphate + D-Glyceraldehyde 3-phosphate <=> D-Erythrose 4-phosphate + D-Xylulose 5-phosphate (R01067, EC 2.2.1.1). Catalysed by transketolase: RHA1_ro00814, RHA1_ro00815, RHA1_ro03843, RHA1_ro03844, RHA1_ro07186.
- D-Glyceraldehyde 3-phosphate + Sedoheptulose 7-phosphate <=> D-Xylulose 5-phosphate + D-Ribose 5-phosphate. Sedoheptulose 7-phosphate + D-Glyceraldehyde 3-phosphate <=> D-Ribose 5-phosphate + D-Xylulose 5-phosphate (R01641, EC 2.2.1.1). Catalysed by transketolase: RHA1_ro00814, RHA1_ro00815, RHA1_ro03843, RHA1_ro03844, RHA1_ro07186.
- D-Ribose 5-phosphate <=> 5-Phospho-alpha-D-ribose 1-diphosphate. ATP + D-Ribose 5-phosphate <=> AMP + 5-Phospho-alpha-D-ribose 1-diphosphate (R01049, EC 2.7.6.1). Catalysed by ribose-phosphate pyrophosphokinase: prsA (RHA1_ro05723).
- D-Ribose 5-phosphate <=> D-Ribulose 5-phosphate (R01056, EC 5.3.1.6). Catalysed by ribose 5-phosphate isomerase A: RHA1_ro02899; ribose 5-phosphate isomerase B: RHA1_ro01378.
- D-Glyceraldehyde 3-phosphate + Sedoheptulose 7-phosphate <=> D-Erythrose 4-phosphate + D-Fructose 6-phosphate. Sedoheptulose 7-phosphate + D-Glyceraldehyde 3-phosphate <=> D-Erythrose 4-phosphate + D-Fructose 6-phosphate (R08575, EC 2.2.1.2). Catalysed by transaldolase: tal (RHA1_ro07185), RHA1_ro08277.
- D-Fructose 6-phosphate <=> D-Fructose 1,6-bisphosphate. D-Fructose 1,6-bisphosphate + H2O <=> D-Fructose 6-phosphate + Orthophosphate (R00762, EC 3.1.3.11). Catalysed by fructose-1,6-bisphosphatase II: glpX (RHA1_ro05865).
- D-Fructose 6-phosphate <=> D-Fructose 1,6-bisphosphate. Diphosphate + D-Fructose 6-phosphate <=> Orthophosphate + D-Fructose 1,6-bisphosphate (R00764, EC 2.7.1.90). Catalysed by ATP-dependent phosphofructokinase / diphosphate-dependent phosphofructokinase: pfkA.
- L-2-Aminoadipate <=> 2-Oxoadipate. L-2-Aminoadipate + 2-Oxoglutarate <=> 2-Oxoadipate + L-Glutamate (R01939, EC 2.6.1.39). Catalysed by 2-aminoadipate transaminase: RHA1_ro06263.
- 2-Oxoadipate <=> Glutaryl-CoA. 2-Oxoadipate + CoA + NAD+ <=> Glutaryl-CoA + CO2 + NADH + H+ (R01933, EC 1.2.1.-). Catalysed by dihydrolipoyl dehydrogenase: dldH1, dldH2, dldH3, dldH4, lpdA; 2-oxoglutarate dehydrogenase E2 component (dihydrolipoamide succinyltransferase): RHA1_ro00543.
- Glutaryl-CoA <=> Crotonoyl-CoA. Glutaryl-CoA + Electron-transferring flavoprotein <=> Crotonoyl-CoA + Reduced electron-transferring flavoprotein + CO2 (R02488, EC 1.3.8.6). Catalysed by glutaryl-CoA dehydrogenase: RHA1_ro02304.
- Indole <=> L-Tryptophan. L-Serine + Indole <=> L-Tryptophan + H2O (R00674, EC 4.2.1.20). Catalysed by tryptophan synthase alpha chain: trpA; tryptophan synthase beta chain: trpB1; tryptophan synthase beta chain: trpB2.
- Urea <=> Urea-1-carboxylate. ATP + Urea + HCO3- <=> ADP + Orthophosphate + Urea-1-carboxylate (R00774, EC 6.3.4.6). Catalysed by urea/guanidine carboxylase: RHA1_ro02135, RHA1_ro06922.
- Urea-1-carboxylate <=> CO2. Urea-1-carboxylate + H2O <=> 2 CO2 + 2 Ammonia (R00005, EC 3.5.1.54). Catalysed by allophanate hydrolase: RHA1_ro02136.
- L-Arginine <=> L-Citrulline. L-Arginine + H2O <=> L-Citrulline + Ammonia (R00552, EC 3.5.3.6). Catalysed by arginine deiminase: RHA1_ro05654.
- Agmatine <=> N-Carbamoylputrescine. Agmatine + H2O <=> N-Carbamoylputrescine + Ammonia (R01416, EC 3.5.3.12). Catalysed by agmatine deiminase: RHA1_ro04385, RHA1_ro05591.
- Propanoyl-CoA <=> (S)-Methylmalonyl-CoA. ATP + Propanoyl-CoA + HCO3- <=> ADP + Orthophosphate + (S)-Methylmalonyl-CoA (R01859, EC 6.4.1.3). Catalysed by propionyl-CoA carboxylase alpha subunit: RHA1_ro01930; acetyl-CoA/propionyl-CoA/long-chain acyl-CoA carboxylase, biotin carboxylase, biotin carboxyl carrier protein: RHA1_ro03742, RHA1_ro06282, RHA1_ro08921; acetyl-CoA/propionyl-CoA carboxylase carboxyl transferase subunit: pccB1; propionyl-CoA/long-chain acyl-CoA carboxylase carboxyl transferase subunit: RHA1_ro03744, RHA1_ro06292, pccB2 (RHA1_ro08919); acyl-CoA carboxylase epsilon subunit: RHA1_ro06291.
- Prephenate <=> 3-(4-Hydroxyphenyl)pyruvate. Prephenate + NAD+ <=> 3-(4-Hydroxyphenyl)pyruvate + CO2 + NADH + H+ (R01728, EC 1.3.1.12). Catalysed by prephenate dehydrogenase: tyrA (RHA1_ro04152).
- Isocitrate <=> Oxalosuccinate. Isocitrate + NADP+ <=> Oxalosuccinate + NADPH + H+ (R01899, EC 1.1.1.42). Catalysed by isocitrate dehydrogenase: RHA1_ro00618, RHA1_ro06238.
- Oxalosuccinate <=> 2-Oxoglutarate. Oxalosuccinate <=> 2-Oxoglutarate + CO2 (R00268, EC 1.1.1.42). Catalysed by isocitrate dehydrogenase: RHA1_ro00618, RHA1_ro06238.
- (S)-Malate <=> Oxaloacetate. (S)-Malate + Quinone <=> Oxaloacetate + Hydroquinone (R00361, EC 1.1.5.4). Catalysed by malate dehydrogenase (quinone): RHA1_ro06612.
- (S)-Malate <=> Fumarate. (S)-Malate <=> Fumarate + H2O (R01082, EC 4.2.1.2). Catalysed by fumarate hydratase, class I: RHA1_ro05899; fumarate hydratase, class II: fumC (RHA1_ro05864).
- D-Glucose 1-phosphate <=> alpha-D-Glucose 6-phosphate (R00959, EC 5.4.2.2). Catalysed by phosphoglucomutase: RHA1_ro06413.
- alpha-D-Glucose 6-phosphate <=> beta-D-Glucose 6-phosphate (R02739, EC 5.3.1.9). Catalysed by glucose-6-phosphate isomerase: RHA1_ro05567, pgi1 (RHA1_ro11063), pgi2 (RHA1_ro11167), pgi3 (RHA1_ro11327).
- beta-D-Glucose 6-phosphate <=> D-Glucono-1,5-lactone 6-phosphate. beta-D-Glucose 6-phosphate + NADP+ <=> D-Glucono-1,5-lactone 6-phosphate + NADPH + H+ (R02736, EC 1.1.1.363, 1.1.1.49). Catalysed by glucose-6-phosphate 1-dehydrogenase: zwf1 (RHA1_ro00555), zwf2 (RHA1_ro02369), zwf3 (RHA1_ro05641), zwf4 (RHA1_ro07184), zwf5 (RHA1_ro11332).
- D-Glucono-1,5-lactone 6-phosphate <=> 6-Phospho-D-gluconate. D-Glucono-1,5-lactone 6-phosphate + H2O <=> 6-Phospho-D-gluconate (R02035, EC 3.1.1.31). Catalysed by 6-phosphogluconolactonase: pgl (RHA1_ro07182).
- 6-Phospho-D-gluconate <=> D-Ribulose 5-phosphate. 6-Phospho-D-gluconate + NADP+ <=> D-Ribulose 5-phosphate + CO2 + NADPH + H+ (R01528, EC 1.1.1.44). Catalysed by 6-phosphogluconate dehydrogenase: gnd1 (RHA1_ro00556), gnd2 (RHA1_ro03668), gnd3 (RHA1_ro07246), gnd4 (RHA1_ro11061), gnd5 (RHA1_ro11328).
- 6-Phospho-D-gluconate <=> D-Ribulose 5-phosphate. 6-Phospho-D-gluconate + NAD+ <=> D-Ribulose 5-phosphate + CO2 + NADH + H+ (R10221, EC 1.1.1.343). Catalysed by 6-phosphogluconate dehydrogenase: gnd1, gnd2, gnd3, gnd4, gnd5.
- beta-D-Glucose 6-phosphate <=> D-Glucono-1,5-lactone 6-phosphate. beta-D-Glucose 6-phosphate + NAD+ <=> D-Glucono-1,5-lactone 6-phosphate + NADH + H+ (R10907, EC 1.1.1.363). Catalysed by glucose-6-phosphate 1-dehydrogenase: zwf1, zwf2, zwf3, zwf4, zwf5.
- alpha-D-Glucose 6-phosphate <=> beta-D-Fructose 6-phosphate (R02740, EC 5.3.1.9). Catalysed by glucose-6-phosphate isomerase: RHA1_ro05567, pgi1, pgi2, pgi3.
- alpha-D-Glucose 6-phosphate <=> D-Fructose 6-phosphate (R13199, EC 5.3.1.9). Catalysed by glucose-6-phosphate isomerase: RHA1_ro05567, pgi1, pgi2, pgi3.
- D-Glucose 1-phosphate <=> D-Glucose 6-phosphate (R08639, EC 5.4.2.2). Catalysed by phosphoglucomutase: RHA1_ro06413.
- D-Glucose 6-phosphate <=> D-Glucose. ATP + D-Glucose <=> ADP + D-Glucose 6-phosphate (R00299, EC 2.7.1.2). Catalysed by glucokinase: RHA1_ro01116, RHA1_ro01359, RHA1_ro04278, RHA1_ro05185.
- D-Gluconic acid <=> 6-Phospho-D-gluconate. ATP + D-Gluconic acid <=> ADP + 6-Phospho-D-gluconate (R01737, EC 2.7.1.12). Catalysed by gluconokinase: RHA1_ro02362, RHA1_ro03300.
- D-Glucose 6-phosphate <=> D-Fructose 6-phosphate (R00771, EC 5.3.1.9). Catalysed by glucose-6-phosphate isomerase: RHA1_ro05567, pgi1, pgi2, pgi3.
- D-Glucose 6-phosphate <=> 1D-myo-Inositol 3-phosphate (R07324, EC 5.5.1.4). Catalysed by myo-inositol-1-phosphate synthase: RHA1_ro03447.
- 1D-myo-Inositol 3-phosphate <=> myo-Inositol. 1D-myo-Inositol 3-phosphate + H2O <=> myo-Inositol + Orthophosphate (R01187, EC 3.1.3.25). Catalysed by myo-inositol-1(or 4)-monophosphatase: suhB (RHA1_ro01023), RHA1_ro06825.
- myo-Inositol <=> 2,4,6/3,5-Pentahydroxycyclohexanone. myo-Inositol + NAD+ <=> 2,4,6/3,5-Pentahydroxycyclohexanone + NADH + H+ (R01183, EC 1.1.1.18). Catalysed by myo-inositol 2-dehydrogenase / D-chiro-inositol 1-dehydrogenase: RHA1_ro01355, RHA1_ro02992, RHA1_ro03886, RHA1_ro05267.
- Starch <=> D-Glucose 1-phosphate. Starch + Orthophosphate <=> Amylose + D-Glucose 1-phosphate (R02111, EC 2.4.1.1). Catalysed by glycogen phosphorylase: RHA1_ro01447; 4-alpha-glucanotransferase: RHA1_ro04830.
- Starch <=> Maltose + Dextrin. Starch <=> Dextrin + Maltose (R02112, EC 3.2.1.1). Catalysed by maltose alpha-D-glucosyltransferase / alpha-amylase: RHA1_ro06041.
- Maltodextrin <=> Maltose. Maltodextrin + H2O <=> Maltose (R11262, EC 3.2.1.1). Catalysed by maltose alpha-D-glucosyltransferase / alpha-amylase: RHA1_ro06041.
- alpha,alpha-Trehalose <=> D-Glucose. alpha,alpha-Trehalose + H2O <=> 2 D-Glucose (R00010, EC 3.2.1.28). Catalysed by alpha,alpha-trehalase: RHA1_ro01276.
- alpha,alpha-Trehalose <=> D-Glucose. alpha,alpha-Trehalose + Orthophosphate <=> D-Glucose + beta-D-Glucose 1-phosphate (R02727, EC 2.4.1.64). Catalysed by alpha,alpha-trehalose phosphorylase: RHA1_ro05374.
- L-Homoserine <=> O-Succinyl-L-homoserine. Succinyl-CoA + L-Homoserine <=> CoA + O-Succinyl-L-homoserine (R01777, EC 2.3.1.46). Catalysed by homoserine O-acetyltransferase/O-succinyltransferase: metX1 (RHA1_ro06236), RHA1_ro08186, metX2 (RHA1_ro10186).
- O-Succinyl-L-homoserine <=> Succinate + L-Cystathionine. O-Succinyl-L-homoserine + L-Cysteine <=> L-Cystathionine + Succinate (R03260, EC 2.5.1.48). Catalysed by cystathionine gamma-synthase: metB (RHA1_ro05845).
- Succinate <=> Succinyl-CoA. ATP + Succinate + CoA <=> ADP + Orthophosphate + Succinyl-CoA (R00405, EC 6.2.1.5). Catalysed by succinyl-CoA synthetase alpha subunit: sucD (RHA1_ro05574); succinyl-CoA synthetase beta subunit: sucC (RHA1_ro05573).
- Succinate <=> Fumarate. Quinone + Succinate <=> Hydroquinone + Fumarate (R02164, EC 1.3.5.1). Catalysed by succinate dehydrogenase flavoprotein subunit: sdhA1 (RHA1_ro01049), sdhA2 (RHA1_ro06246), RHA1_ro08827; succinate dehydrogenase iron-sulfur subunit: sdhB1 (RHA1_ro01048), sdhB2 (RHA1_ro06245), RHA1_ro08268, sdhB3 (RHA1_ro08828); succinate dehydrogenase cytochrome b subunit: RHA1_ro06248, sdhC (RHA1_ro08826); succinate dehydrogenase membrane anchor subunit: RHA1_ro06247.
- Succinate <=> Succinyl-CoA. Succinyl-CoA + Acetate <=> Acetyl-CoA + Succinate (R10343, EC 2.8.3.18). Catalysed by succinyl-CoA:acetate CoA-transferase: RHA1_ro03558, RHA1_ro10175.
- L-Threonine <=> 2-Oxobutanoate. L-Threonine <=> 2-Oxobutanoate + Ammonia (R00996, EC 4.3.1.19). Catalysed by threonine dehydratase: ilvA, RHA1_ro01945, RHA1_ro05846.
- Penicillin <=> Penicilloic acid. Penicillin + H2O <=> Penicilloic acid (R06363, EC 3.5.2.6). Catalysed by beta-lactamase class A: RHA1_ro00175, RHA1_ro00177.
- Fe-coproporphyrin III <=> Coproporphyrin III. Fe-coproporphyrin III + 2 H+ <=> Coproporphyrin III + Fe2+ (R11329, EC 4.99.1.9). Catalysed by protoporphyrin/coproporphyrin ferrochelatase: hemZ.
- Aminofructose 6-phosphate <=> Iminoerythrose 4-phosphate. Aminofructose 6-phosphate + D-Ribose 5-phosphate <=> Iminoerythrose 4-phosphate + Sedoheptulose 7-phosphate (R06590, EC 2.2.1.1). Catalysed by transketolase: RHA1_ro00814, RHA1_ro00815, RHA1_ro03843, RHA1_ro03844, RHA1_ro07186.
- Cadaverine <=> 5-Aminopentanal. Cadaverine + H2O + Oxygen <=> 5-Aminopentanal + Ammonia + Hydrogen peroxide (R06740, EC 1.4.3.21). Catalysed by primary-amine oxidase: RHA1_ro02608, RHA1_ro02834, RHA1_ro05597, maoA.
- AMP <=> ADP. ATP + AMP <=> 2 ADP (R00127, EC 2.7.4.3). Catalysed by adenylate kinase: adk1 (RHA1_ro06154), adk2 (RHA1_ro07078).
- IMP <=> 1-(5'-Phosphoribosyl)-5-formamido-4-imidazolecarboxamide. IMP + H2O <=> 1-(5'-Phosphoribosyl)-5-formamido-4-imidazolecarboxamide (R01127, EC 3.5.4.10). Catalysed by phosphoribosylaminoimidazolecarboxamide formyltransferase / IMP cyclohydrolase: purH (RHA1_ro05579).
- IMP <=> Xanthosine 5'-phosphate. IMP + NAD+ + H2O <=> Xanthosine 5'-phosphate + NADH + H+ (R01130, EC 1.1.1.205). Catalysed by IMP dehydrogenase: guaB1 (RHA1_ro06199), RHA1_ro06200.
- Xanthosine 5'-phosphate <=> Xanthine. Xanthosine 5'-phosphate + Diphosphate <=> Xanthine + 5-Phospho-alpha-D-ribose 1-diphosphate (R02142, EC 2.4.2.8). Catalysed by hypoxanthine phosphoribosyltransferase: hpt (RHA1_ro04404).
- Xanthosine 5'-phosphate <=> Xanthosine. Xanthosine 5'-phosphate + H2O <=> Xanthosine + Orthophosphate (R02719, EC 3.1.3.5). Catalysed by 5'-nucleotidase: RHA1_ro04127; 5'-nucleotidase: RHA1_ro02233.
- Xanthosine <=> Xanthine. Xanthosine + H2O <=> Xanthine + D-Ribose (R02143, EC 3.2.2.1). Catalysed by purine nucleosidase: iunH (RHA1_ro07236).
- Xanthosine <=> Xanthine. Xanthosine + Orthophosphate <=> Xanthine + alpha-D-Ribose 1-phosphate (R02297, EC 2.4.2.1). Catalysed by purine-nucleoside phosphorylase: RHA1_ro06257.
- L-Asparagine <=> L-Aspartate. L-Asparagine + H2O <=> L-Aspartate + Ammonia (R00485, EC 3.5.1.1). Catalysed by L-asparaginase: ansA (RHA1_ro03209), RHA1_ro04451.
- Sulfate <=> Adenylyl sulfate. ATP + Sulfate <=> Diphosphate + Adenylyl sulfate (R00529, EC 2.7.7.4). Catalysed by bifunctional enzyme CysN/CysC: cysNC1 (RHA1_ro01267), cysNC2 (RHA1_ro01518); sulfate adenylyltransferase subunit 1: RHA1_ro01254; sulfate adenylyltransferase subunit 2: RHA1_ro01253, RHA1_ro01266, cysD (RHA1_ro01519).
- L-Asparagine <=> L-Aspartate. ATP + L-Aspartate + L-Glutamine + H2O <=> AMP + Diphosphate + L-Asparagine + L-Glutamate (R00578, EC 6.3.5.4). Catalysed by asparagine synthase (glutamine-hydrolysing): asn1 (RHA1_ro01138), asn2 (RHA1_ro05010).
- N-Acetylornithine <=> L-Ornithine. N-Acetylornithine + H2O <=> Acetate + L-Ornithine (R00669, EC 3.5.1.16). Catalysed by acetylornithine deacetylase: RHA1_ro08464, argE (RHA1_ro08621).
- Ethanol <=> Acetaldehyde. Ethanol + NADP+ <=> Acetaldehyde + NADPH + H+ (R00746, EC 1.1.1.2). Catalysed by alcohol dehydrogenase (NADP+): RHA1_ro02119.
- Ethanol <=> Acetaldehyde. Ethanol + NAD+ <=> Acetaldehyde + NADH + H+ (R00754, EC 1.1.1.1). Catalysed by alcohol dehydrogenase: adh1 (RHA1_ro00325), RHA1_ro00525, RHA1_ro02684, RHA1_ro06735, adh2 (RHA1_ro08965), adhB (RHA1_ro11170); S-(hydroxymethyl)glutathione dehydrogenase / alcohol dehydrogenase: RHA1_ro01205, RHA1_ro05321; alcohol dehydrogenase, propanol-preferring: RHA1_ro02150, RHA1_ro04757, RHA1_ro05393.
- 5-Phosphoribosylamine <=> 5-Phospho-alpha-D-ribose 1-diphosphate. 5-Phosphoribosylamine + Diphosphate + L-Glutamate <=> L-Glutamine + 5-Phospho-alpha-D-ribose 1-diphosphate + H2O (R01072, EC 2.4.2.14). Catalysed by amidophosphoribosyltransferase: purF (RHA1_ro04840).
- L-Leucine <=> 4-Methyl-2-oxopentanoate. L-Leucine + 2-Oxoglutarate <=> 4-Methyl-2-oxopentanoate + L-Glutamate (R01090, EC 2.6.1.42). Catalysed by branched-chain amino acid aminotransferase: ilvE1, ilvE2, ilvE3.
- Butanoyl-CoA <=> Crotonoyl-CoA. Butanoyl-CoA + FAD <=> FADH2 + Crotonoyl-CoA (R01175, EC 1.3.3.6, 1.3.8.7). Catalysed by acyl-CoA oxidase: RHA1_ro02047; acyl-CoA dehydrogenase: RHA1_ro01504, RHA1_ro01875, RHA1_ro01932, RHA1_ro02336, RHA1_ro02341, RHA1_ro02696, RHA1_ro03058, RHA1_ro03059, RHA1_ro03093, RHA1_ro03612, RHA1_ro03965, RHA1_ro04754, RHA1_ro05713, RHA1_ro05756, RHA1_ro05896, RHA1_ro06399, RHA1_ro06629, RHA1_ro06682, RHA1_ro08438, RHA1_ro09029, RHA1_ro10128, RHA1_ro10306, RHA1_ro10357.
- alpha-D-Glucose <=> beta-D-Glucose (R01602, EC 5.1.3.3). Catalysed by aldose 1-epimerase: RHA1_ro04996.
- beta-D-Glucose <=> beta-D-Glucose 6-phosphate. ATP + beta-D-Glucose <=> ADP + beta-D-Glucose 6-phosphate (R01600, EC 2.7.1.2). Catalysed by glucokinase: RHA1_ro01116, RHA1_ro01359, RHA1_ro04278, RHA1_ro05185.
- beta-D-Glucose <=> beta-D-Glucose 6-phosphate. Polyphosphate + beta-D-Glucose <=> Polyphosphate + beta-D-Glucose 6-phosphate (R02187, EC 2.7.1.63). Catalysed by polyphosphate glucokinase: RHA1_ro06824.
- Apo-[acyl-carrier protein] <=> Acyl-carrier protein. CoA + Apo-[acyl-carrier protein] <=> Adenosine 3',5'-bisphosphate + Acyl-carrier protein (R01625, EC 2.7.8.7). Catalysed by holo-[acyl-carrier protein] synthase: RHA1_ro01425, RHA1_ro05754.
- alpha-D-Glucose <=> alpha-D-Glucose 6-phosphate. ATP + alpha-D-Glucose <=> ADP + alpha-D-Glucose 6-phosphate (R01786, EC 2.7.1.2). Catalysed by glucokinase: RHA1_ro01116, RHA1_ro01359, RHA1_ro04278, RHA1_ro05185.
- (S)-3-Hydroxybutanoyl-CoA <=> Acetoacetyl-CoA. (S)-3-Hydroxybutanoyl-CoA + NAD+ <=> Acetoacetyl-CoA + NADH + H+ (R01975, EC 1.1.1.35). Catalysed by 3-hydroxyacyl-CoA dehydrogenase / enoyl-CoA hydratase / 3-hydroxybutyryl-CoA epimerase: fadB1 (RHA1_ro04205), fadB2 (RHA1_ro06116).
- alpha-D-Glucose <=> alpha-D-Glucose 6-phosphate. Polyphosphate + alpha-D-Glucose <=> Polyphosphate + alpha-D-Glucose 6-phosphate (R02189, EC 2.7.1.63). Catalysed by polyphosphate glucokinase: RHA1_ro06824.
- N-Acetylornithine <=> N-Acetyl-L-glutamate 5-semialdehyde. N-Acetylornithine + 2-Oxoglutarate <=> N-Acetyl-L-glutamate 5-semialdehyde + L-Glutamate (R02283, EC 2.6.1.11). Catalysed by acetylornithine/N-succinyldiaminopimelate aminotransferase: argD (RHA1_ro00953).
- Prunasin <=> Mandelonitrile. Prunasin + H2O <=> Mandelonitrile + D-Glucose (R02558, EC 3.2.1.21). Catalysed by beta-glucosidase: RHA1_ro02947; beta-glucosidase: bglA.
- Long-chain alcohol <=> Wax ester. Long-chain acyl-CoA + Long-chain alcohol <=> CoA + Wax ester (R13459, EC 2.3.1.75). Catalysed by wax synthase / diacylglycerol O-acyltransferase: RHA1_ro00005, RHA1_ro00023, RHA1_ro00024, RHA1_ro00039, RHA1_ro00087, RHA1_ro01601, RHA1_ro02966, RHA1_ro05356, RHA1_ro05649, RHA1_ro06332, RHA1_ro06855, RHA1_ro07279, RHA1_ro08645, RHA1_ro08660.
- (R,R)-Butane-2,3-diol <=> (R)-Acetoin. (R,R)-Butane-2,3-diol + NAD+ <=> (R)-Acetoin + NADH + H+ (R02946, EC 1.1.1.4). Catalysed by (R,R)-butanediol dehydrogenase / meso-butanediol dehydrogenase / diacetyl reductase: RHA1_ro01633, RHA1_ro10267; meso-butanediol dehydrogenase / (S,S)-butanediol dehydrogenase / diacetyl reductase: RHA1_ro05279.
- Prunasin <=> Amygdalin. Prunasin + D-Glucose <=> Amygdalin + H2O (R02985, EC 3.2.1.21). Catalysed by beta-glucosidase: RHA1_ro02947; beta-glucosidase: bglA.
- (S)-3-Hydroxybutanoyl-CoA <=> Crotonoyl-CoA. (S)-3-Hydroxybutanoyl-CoA <=> Crotonoyl-CoA + H2O (R03026, EC 4.2.1.150, 4.2.1.17). Catalysed by enoyl-CoA hydratase: RHA1_ro01538, RHA1_ro04094, RHA1_ro06453, RHA1_ro07071, RHA1_ro09031; short-chain-enoyl-CoA hydratase: RHA1_ro11035; 3-hydroxyacyl-CoA dehydrogenase / enoyl-CoA hydratase / 3-hydroxybutyryl-CoA epimerase: fadB1, fadB2.
- (S)-2-Methylbutanoyl-CoA <=> 2-Methylbut-2-enoyl-CoA. (S)-2-Methylbutanoyl-CoA + Acceptor <=> 2-Methylbut-2-enoyl-CoA + Reduced acceptor (R03172, EC 1.3.8.5, 1.3.8.7). Catalysed by acyl-CoA dehydrogenase: RHA1_ro01504, RHA1_ro01875, RHA1_ro01932, RHA1_ro02336, RHA1_ro02341, RHA1_ro02696, RHA1_ro03058, RHA1_ro03059, RHA1_ro03093, RHA1_ro03612, RHA1_ro03965, RHA1_ro04754, RHA1_ro05713, RHA1_ro05756, RHA1_ro05896, RHA1_ro06399, RHA1_ro06629, RHA1_ro06682, RHA1_ro08438, RHA1_ro09029, RHA1_ro10128, RHA1_ro10306, RHA1_ro10357; short-chain 2-methylacyl-CoA dehydrogenase: RHA1_ro06097.
- Links (S)-2-Methylbutanoyl-CoA and CoA. (S)-2-Methylbutanoyl-CoA + Enzyme N6-(dihydrolipoyl)lysine <=> CoA + [Dihydrolipoyllysine-residue (2-methylpropanoyl)transferase] S-(2-methylbutanoyl)dihydrolipoyllysine (R03174, EC 2.3.1.168). Catalysed by 2-oxoisovalerate dehydrogenase E2 component (dihydrolipoyl transacylase): RHA1_ro01578, pdhC (RHA1_ro03319), RHA1_ro03378.
- (S,S)-Butane-2,3-diol <=> (S)-Acetoin. (S,S)-Butane-2,3-diol + NAD+ <=> (S)-Acetoin + NADH + H+ (R03707, EC 1.1.1.76). Catalysed by meso-butanediol dehydrogenase / (S,S)-butanediol dehydrogenase / diacetyl reductase: RHA1_ro05279.
- 5-Phosphoribosylamine <=> 5'-Phosphoribosylglycinamide. ATP + 5-Phosphoribosylamine + Glycine <=> ADP + Orthophosphate + 5'-Phosphoribosylglycinamide (R04144, EC 6.3.4.13). Catalysed by phosphoribosylamine---glycine ligase: purD (RHA1_ro04777).
- 5'-Phosphoribosylglycinamide <=> 5'-Phosphoribosyl-N-formylglycinamide. 10-Formyltetrahydrofolate + 5'-Phosphoribosylglycinamide <=> Tetrahydrofolate + 5'-Phosphoribosyl-N-formylglycinamide (R04325, EC 2.1.2.2). Catalysed by phosphoribosylglycinamide formyltransferase 1: purN (RHA1_ro05578).
- 5'-Phosphoribosyl-N-formylglycinamide <=> 2-(Formamido)-N1-(5'-phosphoribosyl)acetamidine. ATP + 5'-Phosphoribosyl-N-formylglycinamide + L-Glutamine + H2O <=> ADP + Orthophosphate + 2-(Formamido)-N1-(5'-phosphoribosyl)acetamidine + L-Glutamate (R04463, EC 6.3.5.3). Catalysed by phosphoribosylformylglycinamidine synthase subunit PurS: RHA1_ro04826; phosphoribosylformylglycinamidine synthase subunit PurQ / glutaminase: purQ; phosphoribosylformylglycinamidine synthase subunit PurL: purL (RHA1_ro04835).
- 2-(Formamido)-N1-(5'-phosphoribosyl)acetamidine <=> Aminoimidazole ribotide. ATP + 2-(Formamido)-N1-(5'-phosphoribosyl)acetamidine <=> ADP + Orthophosphate + Aminoimidazole ribotide (R04208, EC 6.3.3.1). Catalysed by phosphoribosylformylglycinamidine cyclo-ligase: purM (RHA1_ro04841).
- Aminoimidazole ribotide <=> 5-Carboxyamino-1-(5-phospho-D-ribosyl)imidazole. ATP + Aminoimidazole ribotide + HCO3- <=> ADP + Orthophosphate + 5-Carboxyamino-1-(5-phospho-D-ribosyl)imidazole (R07404, EC 6.3.4.18). Catalysed by 5-(carboxyamino)imidazole ribonucleotide synthase: purK (RHA1_ro06299).
- 5-Carboxyamino-1-(5-phospho-D-ribosyl)imidazole <=> 1-(5-Phospho-D-ribosyl)-5-amino-4-imidazolecarboxylate (R07405, EC 5.4.99.18). Catalysed by 5-(carboxyamino)imidazole ribonucleotide mutase: purE (RHA1_ro06300).
- 1-(5-Phospho-D-ribosyl)-5-amino-4-imidazolecarboxylate <=> 1-(5'-Phosphoribosyl)-5-amino-4-(N-succinocarboxamide)-imidazole. ATP + 1-(5-Phospho-D-ribosyl)-5-amino-4-imidazolecarboxylate + L-Aspartate <=> ADP + Orthophosphate + 1-(5'-Phosphoribosyl)-5-amino-4-(N-succinocarboxamide)-imidazole (R04591, EC 6.3.2.6). Catalysed by phosphoribosylaminoimidazole-succinocarboxamide synthase: purC (RHA1_ro04817).
- 1-(5'-Phosphoribosyl)-5-amino-4-(N-succinocarboxamide)-imidazole <=> 1-(5'-Phosphoribosyl)-5-amino-4-imidazolecarboxamide. 1-(5'-Phosphoribosyl)-5-amino-4-(N-succinocarboxamide)-imidazole <=> Fumarate + 1-(5'-Phosphoribosyl)-5-amino-4-imidazolecarboxamide (R04559, EC 4.3.2.2). Catalysed by adenylosuccinate lyase: purB (RHA1_ro04787).
- 1-(5'-Phosphoribosyl)-5-amino-4-imidazolecarboxamide <=> 1-(5'-Phosphoribosyl)-5-formamido-4-imidazolecarboxamide. 10-Formyltetrahydrofolate + 1-(5'-Phosphoribosyl)-5-amino-4-imidazolecarboxamide <=> Tetrahydrofolate + 1-(5'-Phosphoribosyl)-5-formamido-4-imidazolecarboxamide (R04560, EC 2.1.2.3). Catalysed by phosphoribosylaminoimidazolecarboxamide formyltransferase / IMP cyclohydrolase: purH.
- 5'-Phosphoribosylglycinamide <=> 5'-Phosphoribosyl-N-formylglycinamide. Formate + ATP + 5'-Phosphoribosylglycinamide <=> ADP + Orthophosphate + 5'-Phosphoribosyl-N-formylglycinamide (R06974, EC 6.3.1.21). Catalysed by phosphoribosylglycinamide formyltransferase 2: purT (RHA1_ro02245).
- (2S,3S)-3-Hydroxy-2-methylbutanoyl-CoA <=> 2-Methylacetoacetyl-CoA. (2S,3S)-3-Hydroxy-2-methylbutanoyl-CoA + NAD+ <=> 2-Methylacetoacetyl-CoA + NADH + H+ (R04203, EC 1.1.1.35). Catalysed by 3-hydroxyacyl-CoA dehydrogenase / enoyl-CoA hydratase / 3-hydroxybutyryl-CoA epimerase: fadB1, fadB2.
- (2S,3S)-3-Hydroxy-2-methylbutanoyl-CoA <=> 2-Methylbut-2-enoyl-CoA. (2S,3S)-3-Hydroxy-2-methylbutanoyl-CoA <=> 2-Methylbut-2-enoyl-CoA + H2O (R04204, EC 4.2.1.17). Catalysed by enoyl-CoA hydratase: RHA1_ro01538, RHA1_ro04094, RHA1_ro06453, RHA1_ro07071, RHA1_ro09031; 3-hydroxyacyl-CoA dehydrogenase / enoyl-CoA hydratase / 3-hydroxybutyryl-CoA epimerase: fadB1, fadB2.
- 2-Octaprenyl-6-methoxy-1,4-benzoquinone <=> 2-Octaprenyl-3-methyl-6-methoxy-1,4-benzoquinone. 2-Octaprenyl-6-methoxy-1,4-benzoquinone + S-Adenosyl-L-methionine <=> 2-Octaprenyl-3-methyl-6-methoxy-1,4-benzoquinone + S-Adenosyl-L-homocysteine (R04990). Catalysed by demethylmenaquinone methyltransferase / 2-methoxy-6-polyprenyl-1,4-benzoquinol methylase: ubiE.
- 2-Octaprenyl-3-methyl-5-hydroxy-6-methoxy-1,4-benzoquinone <=> Ubiquinone-8. 2-Octaprenyl-3-methyl-5-hydroxy-6-methoxy-1,4-benzoquinone + S-Adenosyl-L-methionine <=> Ubiquinone-8 + S-Adenosyl-L-homocysteine (R05614, EC 2.1.1.64). Catalysed by 2-polyprenyl-6-hydroxyphenyl methylase / 3-demethylubiquinone-9 3-methyltransferase: RHA1_ro05098.
- dTDP-6-deoxy-beta-L-talose <=> dTDP-L-rhamnose (R10279, EC 5.1.3.25). Catalysed by dTDP-L-rhamnose 4-epimerase: galE (RHA1_ro04260).
- meso-2,3-Butanediol <=> (S)-Acetoin. meso-2,3-Butanediol + NAD+ <=> (S)-Acetoin + NADH + H+ (R10504, EC 1.1.1.-). Catalysed by (R,R)-butanediol dehydrogenase / meso-butanediol dehydrogenase / diacetyl reductase: RHA1_ro01633, RHA1_ro10267.
- meso-2,3-Butanediol <=> (R)-Acetoin. meso-2,3-Butanediol + NAD+ <=> (R)-Acetoin + NADH + H+ (R10505, EC 1.1.1.-). Catalysed by meso-butanediol dehydrogenase / (S,S)-butanediol dehydrogenase / diacetyl reductase: RHA1_ro05279.
- Very-long-chain acyl-CoA <=> Very-long-chain alpha-carboxyacyl-CoA. ATP + Very-long-chain acyl-CoA + HCO3- <=> ADP + Orthophosphate + Very-long-chain alpha-carboxyacyl-CoA (R13256, EC 6.4.1.-). Catalysed by acetyl-CoA/propionyl-CoA/long-chain acyl-CoA carboxylase, biotin carboxylase, biotin carboxyl carrier protein: RHA1_ro03742, RHA1_ro06282, RHA1_ro08921; long-chain acyl-CoA carboxylase carboxyl transferase subunit: RHA1_ro04066; propionyl-CoA/long-chain acyl-CoA carboxylase carboxyl transferase subunit: RHA1_ro03744, RHA1_ro06292, pccB2; acyl-CoA carboxylase epsilon subunit: RHA1_ro06291.
- Bilirubin <=> Biliverdin. Bilirubin + Oxidised coenzyme F420-(gamma-Glu)n <=> Biliverdin + Reduced coenzyme F420-(gamma-Glu)n (R12481, EC 1.3.98.-). Catalysed by F420H(2)-dependent biliverdin reductase: RHA1_ro00830.
- Links Very-long-chain (3R)-3-hydroxyacyl-[acyl-carrier protein] and Very-long-chain 3-oxoacyl-[acyl-carrier protein]. Very-long-chain (3R)-3-hydroxyacyl-[acyl-carrier protein] + NADP+ <=> Very-long-chain 3-oxoacyl-[acyl-carrier protein] + NADPH + H+ (R13263, EC 1.1.1.-). Catalysed by meromycolic acid 3-oxoacyl-[acyl-carrier protein] reductase: fabG1.
- Links Very-long-chain acyl-[acyl-carrier protein] and Very-long-chain trans-2-enoyl-[acyl-carrier protein]. Very-long-chain acyl-[acyl-carrier protein] + NAD+ <=> Very-long-chain trans-2-enoyl-[acyl-carrier protein] + NADH + H+ (R13265, EC 1.3.1.118). Catalysed by meromycolic acid enoyl-[acyl-carrier protein] reductase: RHA1_ro07214.
- Meromycolic acid <=> Meromycoloyl-[acp Pks13]. ATP + Meromycolic acid + Acyl-carrier protein <=> AMP + Diphosphate + Meromycoloyl-[acp Pks13] (R13274, EC 6.2.1.-). Catalysed by fatty acyl-AMP ligase FadD32: RHA1_ro04064.
- Trehalose mycolic-beta-ketoester <=> Trehalose monomycolate. Trehalose monomycolate + NADP+ <=> Trehalose mycolic-beta-ketoester + NADPH + H+ (R13276). Catalysed by mycolic acid reductase: RHA1_ro01416.
- Trehalose monomycolate <=> Trehalose dimycolate + alpha,alpha-Trehalose. 2 Trehalose monomycolate <=> alpha,alpha-Trehalose + Trehalose dimycolate (R13277, EC 2.3.1.122). Catalysed by diacylglycerol O-acyltransferase / trehalose O-mycolyltransferase / mycolyltransferase Ag85: RHA1_ro02206, RHA1_ro04058, RHA1_ro04059, RHA1_ro04960.
- UDP-glucose <=> D-Glucose 1-phosphate. UTP + D-Glucose 1-phosphate <=> Diphosphate + UDP-glucose (R00289, EC 2.7.7.9). Catalysed by UTP--glucose-1-phosphate uridylyltransferase: galU1 (RHA1_ro05437), galU2 (RHA1_ro05632).
- UDP-glucose <=> Amylose. UDP-glucose + Amylose <=> UDP + Amylose (R00292, EC 2.4.1.11). Catalysed by glycogen synthase: RHA1_ro06459.
- D-Fructose <=> D-Fructose 6-phosphate. ATP + D-Fructose <=> ADP + D-Fructose 6-phosphate (R00760, EC 2.7.1.4). Catalysed by fructokinase: RHA1_ro02811.
- Sucrose <=> D-Fructose. Sucrose + H2O <=> D-Fructose + D-Glucose (R00801, EC 3.2.1.20). Catalysed by alpha-glucosidase: RHA1_ro01389, RHA1_ro04274.
- UDP-glucose <=> alpha,alpha'-Trehalose 6-phosphate. UDP-glucose + alpha-D-Glucose 6-phosphate <=> UDP + alpha,alpha'-Trehalose 6-phosphate (R02737, EC 2.4.1.15). Catalysed by trehalose 6-phosphate synthase: RHA1_ro00090, RHA1_ro04708.
- alpha,alpha'-Trehalose 6-phosphate <=> alpha,alpha-Trehalose. alpha,alpha'-Trehalose 6-phosphate + H2O <=> alpha,alpha-Trehalose + Orthophosphate (R02778, EC 3.1.3.12). Catalysed by trehalose 6-phosphate phosphatase: RHA1_ro00045.
- (S)-3-Methyl-2-oxopentanoic acid + Enzyme N6-(lipoyl)lysine <=> [Dihydrolipoyllysine-residue (2-methylpropanoyl)transferase] S-(2-methylbutanoyl)dihydrolipoyllysine + CO2 (R04225, EC 1.2.4.4). Catalysed by 2-oxoisovalerate dehydrogenase E1 component subunit alpha: pdhA1 (RHA1_ro01576), pdhA2 (RHA1_ro03321), pdhA3 (RHA1_ro03380); 2-oxoisovalerate dehydrogenase E1 component subunit beta: RHA1_ro01577, pdhB1 (RHA1_ro03320), pdhB2 (RHA1_ro03379); 2-oxoisovalerate dehydrogenase E1 component: RHA1_ro03301.
- Prephytoene diphosphate <=> all-trans-Phytoene + Diphosphate (R07270, EC 2.5.1.32). Catalysed by 15-cis-phytoene synthase: RHA1_ro01109.
- Enzyme N6-(dihydrolipoyl)lysine + NAD+ <=> Enzyme N6-(lipoyl)lysine + NADH + H+ (R07618, EC 1.8.1.4). Catalysed by dihydrolipoyl dehydrogenase: dldH1, dldH2, dldH3, dldH4, lpdA.
- Long-chain acyl-[acyl-carrier protein] + NAD+ <=> Long-chain trans-2-enoyl-[acyl-carrier protein] + NADH + H+ (R13261, EC 1.3.1.118). Catalysed by meromycolic acid enoyl-[acyl-carrier protein] reductase: RHA1_ro07214.

## Other genes on the map
- nos (RHA1_ro02793): nitric oxide synthase oxygenase [K00491; EC 1.14.14.47]
- RHA1_ro04716: probable L-ornithine 5-monooxygenase [K10531; EC 1.14.13.195, 1.14.13.196]
- RHA1_ro05206: 3-oxoacyl-[acyl-carrier-protein] synthase [K11608; EC 2.3.1.301]
- RHA1_ro04386: possible aliphatic amidase [K12251; EC 3.5.1.53]
- RHA1_ro05592: hydrolase [K12251; EC 3.5.1.53]
- RHA1_ro04065: polyketide synthase [K12437]
- RHA1_ro03846: probable isopenicillin-N N-acyltransferase [K19200]

The pathway described above: Biosynthesis of secondary metabolites - Rhodococcus jostii
KEGG pathway rha01110

## Modules complete in this genome
- Valine/isoleucine biosynthesis, pyruvate => valine / 2-oxobutanoate => isoleucine (M00019)
- Cysteine biosynthesis, serine => cysteine (M00021)
- Shikimate pathway, phosphoenolpyruvate + erythrose-4P => chorismate (M00022)
- C10-C20 isoprenoid biosynthesis, bacteria (M00364)
- C10-C20 isoprenoid biosynthesis, archaea (M00365)
- Histidine biosynthesis, PRPP => histidine (M00026)
- Glyoxylate cycle (M00012)
- Pantothenate biosynthesis, valine/L-aspartate => pantothenate (M00119)
- Threonine biosynthesis, aspartate => homoserine => threonine (M00018)
- C5 isoprenoid biosynthesis, non-mevalonate pathway (M00096)
- Lycopene biosynthesis, geranylgeranyl-PP => lycopene (M00097)
- Leucine biosynthesis, 2-oxoisovalerate => 2-oxoisocaproate (M00432)
- Siroheme biosynthesis, glutamyl-tRNA => siroheme (M00846)
- dTDP-L-Rha biosynthesis, Glc-1P => dTDP-L-Rha (M00793)
- Ornithine-ammonia cycle (M00978)
